Glycolysis / Gluconeogenesis in Pseudomonas mendocina ymp
Subsystem of EMBL GEMs Pseudomonas mendocina ymp, a genome-scale metabolic model of Pseudomonas mendocina ymp. It holds 20 reactions and 27 genes.
The model file names no subsystems; reactions are grouped by the subsystem or pathway that their identifiers have in BiGG, VMH, KEGG or MetaCyc, so a group may be only a fragment of its pathway.

1. Alcohol dehydrogenase (ethanol, NADP), EC 1.1.1.1, 1.1.1.184, 1.1.1.2
   Ethanol + NADP+ <-> Acetaldehyde + H+ + NADPH  (cytosol)
   Genes: WP_012018645.1 or WP_012019677.1

2. Enolase, EC 4.2.1.11
   D-Glycerate 2-phosphate <-> H2O + Phosphoenolpyruvate  (cytosol)
   Genes: WP_003244233.1

3. Pyruvate kinase, EC 2.7.1.40
   ADP + H+ + Phosphoenolpyruvate -> ATP + Pyruvate  (cytosol)
   Genes: WP_012018986.1 or WP_012019363.1

4. Pyruvate dehydrogenase, EC 2.3.1.12
   CoA + NAD+ + Pyruvate -> Acetyl-CoA + CO2 + NADH  (cytosol)
   Genes: (WP_003240845.1 and WP_011920791.1 and WP_011920792.1) or (WP_011920791.1 and WP_011920792.1 and WP_012017786.1)

5. Phosphoenolpyruvate synthase, EC 2.7.9.2
   ATP + H2O + Pyruvate -> AMP + 2 H+ + Phosphoenolpyruvate + Phosphate  (cytosol)
   Genes: WP_012018503.1

6. Fructose-bisphosphate aldolase, EC 4.1.2.13
   D-Fructose 1,6-bisphosphate <-> Dihydroxyacetone phosphate + Glyceraldehyde 3-phosphate  (cytosol)
   Genes: WP_004373068.1

7. Triose-phosphate isomerase, EC 5.3.1.1
   Dihydroxyacetone phosphate <-> Glyceraldehyde 3-phosphate  (cytosol)
   Genes: WP_012019577.1

8. Glyceraldehyde-3-phosphate dehydrogenase, EC 1.2.1.59
   Glyceraldehyde 3-phosphate + NAD+ + Phosphate <-> 3-Phospho-D-glyceroyl phosphate + H+ + NADH  (cytosol)
   Genes: WP_003241751.1 or WP_012018023.1 or WP_012018079.1 or WP_012018133.1

9. Glyceraldehyde-3-phosphate dehydrogenase (NAD(P)+) (phosphorylating), EC 1.2.1.59
   3-Phospho-D-glyceroyl phosphate + H+ + NADPH -> Glyceraldehyde 3-phosphate + NADP+ + Phosphate  (cytosol)
   Genes: WP_012018079.1

10. Phosphoglycerate kinase, EC 2.7.2.3
   3-Phospho-D-glycerate + ATP <-> 3-Phospho-D-glyceroyl phosphate + ADP  (cytosol)
   Genes: WP_011920702.1

11. Fructose-bisphosphatase, EC 3.1.3.11
   D-Fructose 1,6-bisphosphate + H2O -> D-Fructose 6-phosphate + Phosphate  (cytosol)
   Genes: WP_004372967.1

12. Glucose-6-phosphate isomerase, EC 5.3.1.9
   D-Glucose 6-phosphate <-> D-Fructose 6-phosphate  (cytosol)
   Genes: WP_012019569.1

13. Hexokinase (D-glucose:ATP), EC 2.7.1.2
   ATP + D-Glucose -> ADP + D-Glucose 6-phosphate + H+  (cytosol)
   Genes: WP_012017820.1

14. Phosphoglycerate mutase, EC 5.4.2.12
   D-Glycerate 2-phosphate <-> 3-Phospho-D-glycerate  (cytosol)
   Genes: WP_003243618.1 or WP_012020033.1

15. 1,4-alpha-glucan branching enzyme (glycogen -> bglycogen), EC 2.4.1.18
   Glycogen -> Branching glycogen  (cytosol)
   Genes: WP_012018641.1

16. Glycogen phosphorylase, EC 2.4.1.1
   Branching glycogen + Phosphate -> D-Glucose 1-phosphate  (cytosol)
   Genes: WP_012018638.1

17. Glucose-1-phosphate adenylyltransferase, EC 2.7.7.27
   ATP + D-Glucose 1-phosphate + H+ -> ADPglucose + Diphosphate  (cytosol)

18. Glycogen synthase (ADPGlc), EC 2.4.1.21
   ADPglucose -> ADP + Glycogen + H+  (cytosol)
   Genes: WP_011920802.1 or WP_012018630.1

19. Glycogen phosphorylase
   Glycogen + Phosphate -> D-Glucose 1-phosphate  (cytosol)
   Genes: WP_012018638.1

20. Glycogen debranching enzyme (bglycogen -> glycogen), EC 2.4.1.18
   Branching glycogen -> Glycogen  (cytosol)
   Genes: WP_012018634.1